Keratan sulfate biosynthesis in Homo sapiens
Subsystem of blankName (saracardoso/Metabolic_Models), a genome-scale metabolic model of Homo sapiens. It holds 59 reactions and 22 genes.

1. MAR07335, EC 2.4.99.6
   CMP-N-acetylneuraminate + l2fn2m2masn → CMP + H+ + keratan sulfate I biosynthesis, precursor 1  (Golgi apparatus)
   Genes: ST3GAL4 or ST3GAL3 Closed in the default model.

2. MAR07336
   keratan sulfate I biosynthesis, precursor 1 + UDP-N-acetylglucosamine → H+ + keratan sulfate I biosynthesis, precursor 2 + UDP  (Golgi apparatus)
   Genes: B3GNT7 or B3GNT2 or B4GAT1 or QTGAL or B3GNT4 or B3GNT8 or B3GNT3 Closed in the default model.

3. MAR07337
   keratan sulfate I biosynthesis, precursor 2 + UDP-galactose → H+ + keratan sulfate I biosynthesis, precursor 3 + UDP  (Golgi apparatus)
   Genes: B4GALT1 or B4GALT2 or B4GALT5 or B4GALT3 Closed in the default model.

4. MAR07338
   keratan sulfate I biosynthesis, precursor 3 + UDP-N-acetylglucosamine → H+ + keratan sulfate I biosynthesis, precursor 4 + UDP  (Golgi apparatus)
   Genes: B3GNT7 or B3GNT2 or B4GAT1 or QTGAL or B3GNT4 or B3GNT8 or B3GNT3 Closed in the default model.

5. MAR07339, EC 2.8.2.-
   keratan sulfate I biosynthesis, precursor 4 + PAPS → H+ + keratan sulfate I biosynthesis, precursor 5 + PAP  (Golgi apparatus)
   Genes: CHST5 or CHST4 or CHST2 or CHST6 Closed in the default model.

6. MAR07340
   keratan sulfate I biosynthesis, precursor 5 + UDP-galactose → H+ + keratan sulfate I biosynthesis, precursor 6 + UDP  (Golgi apparatus)
   Genes: B4GALT1 or B4GALT2 or B4GALT5 or B4GALT3 Closed in the default model.

7. MAR07341
   keratan sulfate I biosynthesis, precursor 6 + UDP-N-acetylglucosamine → H+ + keratan sulfate I biosynthesis, precursor 7 + UDP  (Golgi apparatus)
   Genes: B3GNT7 or B3GNT2 or B4GAT1 or QTGAL or B3GNT4 or B3GNT8 or B3GNT3 Closed in the default model.

8. MAR07342, EC 2.8.2.-
   keratan sulfate I biosynthesis, precursor 7 + PAPS → H+ + keratan sulfate I biosynthesis, precursor 8 + PAP  (Golgi apparatus)
   Genes: CHST5 or CHST4 or CHST2 or CHST6 Closed in the default model.

9. MAR07343
   keratan sulfate I biosynthesis, precursor 8 + UDP-galactose → H+ + keratan sulfate I biosynthesis, precursor 9 + UDP  (Golgi apparatus)
   Genes: B4GALT1 or B4GALT2 or B4GALT5 or B4GALT3 Closed in the default model.

10. MAR07344
   keratan sulfate I biosynthesis, precursor 9 + UDP-N-acetylglucosamine → H+ + keratan sulfate I biosynthesis, precursor 10 + UDP  (Golgi apparatus)
   Genes: B3GNT7 or B3GNT2 or B4GAT1 or QTGAL or B3GNT4 or B3GNT8 or B3GNT3 Closed in the default model.

11. MAR07345, EC 2.8.2.-
   keratan sulfate I biosynthesis, precursor 10 + PAPS → H+ + keratan sulfate I biosynthesis, precursor 11 + PAP  (Golgi apparatus)
   Genes: CHST5 or CHST4 or CHST2 or CHST6 Closed in the default model.

12. MAR07346
   keratan sulfate I biosynthesis, precursor 11 + UDP-galactose → H+ + keratan sulfate I biosynthesis, precursor 12 + UDP  (Golgi apparatus)
   Genes: B4GALT1 or B4GALT2 or B4GALT5 or B4GALT3 Closed in the default model.

13. MAR07347
   keratan sulfate I biosynthesis, precursor 12 + UDP-N-acetylglucosamine → H+ + keratan sulfate I biosynthesis, precursor 13 + UDP  (Golgi apparatus)
   Genes: B3GNT7 or B3GNT2 or B4GAT1 or QTGAL or B3GNT4 or B3GNT8 or B3GNT3 Closed in the default model.

14. MAR07348, EC 2.8.2.-
   keratan sulfate I biosynthesis, precursor 13 + PAPS → H+ + keratan sulfate I biosynthesis, precursor 14 + PAP  (Golgi apparatus)
   Genes: CHST5 or CHST4 or CHST2 or CHST6 Closed in the default model.

15. MAR07349
   keratan sulfate I biosynthesis, precursor 14 + UDP-galactose → H+ + keratan sulfate I biosynthesis, precursor 15 + UDP  (Golgi apparatus)
   Genes: B4GALT1 or B4GALT2 or B4GALT5 or B4GALT3 Closed in the default model.

16. MAR07350
   keratan sulfate I biosynthesis, precursor 15 + UDP-N-acetylglucosamine → H+ + keratan sulfate I biosynthesis, precursor 16 + UDP  (Golgi apparatus)
   Genes: B3GNT7 or B3GNT2 or B4GAT1 or QTGAL or B3GNT4 or B3GNT8 or B3GNT3 Closed in the default model.

17. MAR07351, EC 2.8.2.-
   keratan sulfate I biosynthesis, precursor 16 + PAPS → H+ + keratan sulfate I biosynthesis, precursor 17 + PAP  (Golgi apparatus)
   Genes: CHST5 or CHST4 or CHST2 or CHST6 Closed in the default model.

18. MAR07352
   keratan sulfate I biosynthesis, precursor 17 + UDP-galactose → H+ + keratan sulfate I biosynthesis, precursor 18 + UDP  (Golgi apparatus)
   Genes: B4GALT1 or B4GALT2 or B4GALT5 or B4GALT3 Closed in the default model.

19. MAR07353
   keratan sulfate I biosynthesis, precursor 18 + UDP-N-acetylglucosamine → H+ + keratan sulfate I biosynthesis, precursor 19 + UDP  (Golgi apparatus)
   Genes: B3GNT7 or B3GNT2 or B4GAT1 or QTGAL or B3GNT4 or B3GNT8 or B3GNT3 Closed in the default model.

20. MAR07354, EC 2.8.2.-
   keratan sulfate I biosynthesis, precursor 19 + PAPS → H+ + keratan sulfate I biosynthesis, precursor 20 + PAP  (Golgi apparatus)
   Genes: CHST5 or CHST4 or CHST2 or CHST6 Closed in the default model.

21. MAR07355
   keratan sulfate I biosynthesis, precursor 20 + UDP-galactose → H+ + keratan sulfate I biosynthesis, precursor 21 + UDP  (Golgi apparatus)
   Genes: B4GALT1 or B4GALT2 or B4GALT5 or B4GALT3 Closed in the default model.

22. MAR07356
   keratan sulfate I biosynthesis, precursor 21 + UDP-N-acetylglucosamine → H+ + keratan sulfate I biosynthesis, precursor 22 + UDP  (Golgi apparatus)
   Genes: B3GNT7 or B3GNT2 or B4GAT1 or QTGAL or B3GNT4 or B3GNT8 or B3GNT3 Closed in the default model.

23. MAR07357, EC 2.8.2.-
   keratan sulfate I biosynthesis, precursor 22 + PAPS → H+ + keratan sulfate I biosynthesis, precursor 23 + PAP  (Golgi apparatus)
   Genes: CHST5 or CHST4 or CHST2 or CHST6 Closed in the default model.

24. MAR07358
   keratan sulfate I biosynthesis, precursor 23 + UDP-galactose → H+ + keratan sulfate I biosynthesis, precursor 24 + UDP  (Golgi apparatus)
   Genes: B4GALT1 or B4GALT2 or B4GALT5 or B4GALT3 Closed in the default model.

25. MAR07359
   keratan sulfate I biosynthesis, precursor 24 + UDP-N-acetylglucosamine → H+ + keratan sulfate I biosynthesis, precursor 25 + UDP  (Golgi apparatus)
   Genes: B3GNT7 or B3GNT2 or B4GAT1 or QTGAL or B3GNT4 or B3GNT8 or B3GNT3 Closed in the default model.

26. MAR07360, EC 2.8.2.-
   keratan sulfate I biosynthesis, precursor 25 + PAPS → H+ + keratan sulfate I biosynthesis, precursor 26 + PAP  (Golgi apparatus)
   Genes: CHST5 or CHST4 or CHST2 or CHST6 Closed in the default model.

27. MAR07361
   keratan sulfate I biosynthesis, precursor 26 + UDP-galactose → H+ + keratan sulfate I biosynthesis, precursor 27 + UDP  (Golgi apparatus)
   Genes: B4GALT1 or B4GALT2 or B4GALT5 or B4GALT3 Closed in the default model.

28. MAR07362
   keratan sulfate I biosynthesis, precursor 27 + UDP-N-acetylglucosamine → H+ + keratan sulfate I biosynthesis, precursor 28 + UDP  (Golgi apparatus)
   Genes: B3GNT7 or B3GNT2 or B4GAT1 or QTGAL or B3GNT4 or B3GNT8 or B3GNT3 Closed in the default model.

29. MAR07363, EC 2.8.2.-
   keratan sulfate I biosynthesis, precursor 28 + PAPS → H+ + keratan sulfate I biosynthesis, precursor 29 + PAP  (Golgi apparatus)
   Genes: CHST5 or CHST4 or CHST2 or CHST6 Closed in the default model.

30. MAR07364
   keratan sulfate I biosynthesis, precursor 29 + UDP-galactose → H+ + keratan sulfate I biosynthesis, precursor 30 + UDP  (Golgi apparatus)
   Genes: B4GALT1 or B4GALT2 or B4GALT5 or B4GALT3 Closed in the default model.

31. MAR07365
   keratan sulfate I biosynthesis, precursor 30 + UDP-N-acetylglucosamine → H+ + keratan sulfate I biosynthesis, precursor 31 + UDP  (Golgi apparatus)
   Genes: B3GNT7 or B3GNT2 or B4GAT1 or QTGAL or B3GNT4 or B3GNT8 or B3GNT3 Closed in the default model.

32. MAR07366, EC 2.8.2.-
   keratan sulfate I biosynthesis, precursor 31 + PAPS → H+ + keratan sulfate I biosynthesis, precursor 32 + PAP  (Golgi apparatus)
   Genes: CHST5 or CHST4 or CHST2 or CHST6 Closed in the default model.

33. MAR07367
   keratan sulfate I biosynthesis, precursor 32 + UDP-galactose → H+ + keratan sulfate I biosynthesis, precursor 33 + UDP  (Golgi apparatus)
   Genes: B4GALT1 or B4GALT2 or B4GALT5 or B4GALT3 Closed in the default model.

34. MAR07368
   keratan sulfate I biosynthesis, precursor 33 + UDP-N-acetylglucosamine → H+ + keratan sulfate I biosynthesis, precursor 34 + UDP  (Golgi apparatus)
   Genes: B3GNT7 or B3GNT2 or B4GAT1 or QTGAL or B3GNT4 or B3GNT8 or B3GNT3 Closed in the default model.

35. MAR07369, EC 2.8.2.-
   keratan sulfate I biosynthesis, precursor 34 + PAPS → H+ + keratan sulfate I biosynthesis, precursor 35 + PAP  (Golgi apparatus)
   Genes: CHST5 or CHST4 or CHST2 or CHST6 Closed in the default model.

36. MAR07370
   keratan sulfate I biosynthesis, precursor 35 + UDP-galactose → H+ + keratan sulfate I biosynthesis, precursor 36 + UDP  (Golgi apparatus)
   Genes: B4GALT1 or B4GALT2 or B4GALT5 or B4GALT3 Closed in the default model.

37. MAR07371, EC 2.8.2.17, 2.8.2.21
   keratan sulfate I biosynthesis, precursor 36 + PAPS → H+ + keratan sulfate I + PAP  (Golgi apparatus)
   Genes: CHST3 or CHST7 or CHST1 Closed in the default model.

38. MAR07442, EC 2.4.99.4
   CMP-N-acetylneuraminate + core 2 → CMP + H+ + keratan sulfate II biosynthesis, precursor 1  (Golgi apparatus)
   Genes: ST3GAL1 or ST3GAL4 or ST3GAL2 Closed in the default model.

39. MAR07443
   keratan sulfate II biosynthesis, precursor 1 + UDP-galactose → H+ + keratan sulfate II biosynthesis, precursor 2 + UDP  (Golgi apparatus)
   Genes: B4GALT1 or B4GALT2 or B4GALT5 or B4GALT3 Closed in the default model.

40. MAR07444
   keratan sulfate II biosynthesis, precursor 2 + UDP-N-acetylglucosamine → H+ + keratan sulfate II biosynthesis, precursor 3 + UDP  (Golgi apparatus)
   Genes: B3GNT7 or B3GNT2 or B4GAT1 or QTGAL or B3GNT4 or B3GNT8 or B3GNT3 Closed in the default model.

41. MAR07445
   keratan sulfate II biosynthesis, precursor 3 + UDP-galactose → H+ + keratan sulfate II biosynthesis, precursor 4 + UDP  (Golgi apparatus)
   Genes: B4GALT1 or B4GALT2 or B4GALT5 or B4GALT3 Closed in the default model.

42. MAR07446
   keratan sulfate II biosynthesis, precursor 4 + UDP-N-acetylglucosamine → H+ + keratan sulfate II biosynthesis, precursor 5 + UDP  (Golgi apparatus)
   Genes: B3GNT7 or B3GNT2 or B4GAT1 or QTGAL or B3GNT4 or B3GNT8 or B3GNT3 Closed in the default model.

43. MAR07447, EC 2.8.2.-
   keratan sulfate II biosynthesis, precursor 5 + PAPS → H+ + keratan sulfate II biosynthesis, precursor 6 + PAP  (Golgi apparatus)
   Genes: CHST5 or CHST4 or CHST2 or CHST6 Closed in the default model.

44. MAR07448
   keratan sulfate II biosynthesis, precursor 6 + UDP-galactose → H+ + keratan sulfate II biosynthesis, precursor 7 + UDP  (Golgi apparatus)
   Genes: B4GALT1 or B4GALT2 or B4GALT5 or B4GALT3 Closed in the default model.

45. MAR07449
   keratan sulfate II biosynthesis, precursor 7 + UDP-N-acetylglucosamine → H+ + keratan sulfate II biosynthesis, precursor 8 + UDP  (Golgi apparatus)
   Genes: B3GNT7 or B3GNT2 or B4GAT1 or QTGAL or B3GNT4 or B3GNT8 or B3GNT3 Closed in the default model.

46. MAR07450, EC 2.8.2.-
   keratan sulfate II biosynthesis, precursor 8 + PAPS → H+ + keratan sulfate II biosynthesis, precursor 9 + PAP  (Golgi apparatus)
   Genes: CHST5 or CHST4 or CHST2 or CHST6 Closed in the default model.

47. MAR07451
   keratan sulfate II biosynthesis, precursor 9 + UDP-galactose → H+ + keratan sulfate II biosynthesis, precursor 10 + UDP  (Golgi apparatus)
   Genes: B4GALT1 or B4GALT2 or B4GALT5 or B4GALT3 Closed in the default model.

48. MAR07452, EC 2.8.2.17, 2.8.2.21
   keratan sulfate II biosynthesis, precursor 10 + PAPS → H+ + keratan sulfate II (core 2-linked) + PAP  (Golgi apparatus)
   Genes: CHST3 or CHST7 or CHST1 Closed in the default model.

49. MAR07471
   core 4 + 2 UDP-galactose → 2 H+ + keratan sulfate II (core 4-linked), biosynthesis, precursor 1 + 2 UDP  (Golgi apparatus)
   Genes: B4GALT1 or B4GALT2 or B4GALT5 or B4GALT3 Closed in the default model.

50. MAR07472, EC 2.4.99.4
   CMP-N-acetylneuraminate + keratan sulfate II (core 4-linked), biosynthesis, precursor 1 → CMP + H+ + keratan sulfate II (core 4-linked), biosynthesis, precursor 2  (Golgi apparatus)
   Genes: ST3GAL1 or ST3GAL4 or ST3GAL2 Closed in the default model.

51. MAR07473
   keratan sulfate II (core 4-linked), biosynthesis, precursor 2 + UDP-N-acetylglucosamine → H+ + keratan sulfate II (core 4-linked), biosynthesis, precursor 3 + UDP  (Golgi apparatus)
   Genes: B3GNT7 or B3GNT2 or B4GAT1 or QTGAL or B3GNT4 or B3GNT8 or B3GNT3 Closed in the default model.

52. MAR07474
   keratan sulfate II (core 4-linked), biosynthesis, precursor 3 + UDP-galactose → H+ + keratan sulfate II (core 4-linked), biosynthesis, precursor 4 + UDP  (Golgi apparatus)
   Genes: B4GALT1 or B4GALT2 or B4GALT5 or B4GALT3 Closed in the default model.

53. MAR07475
   keratan sulfate II (core 4-linked), biosynthesis, precursor 4 + UDP-N-acetylglucosamine → H+ + keratan sulfate II (core 4-linked), biosynthesis, precursor 5 + UDP  (Golgi apparatus)
   Genes: B3GNT7 or B3GNT2 or B4GAT1 or QTGAL or B3GNT4 or B3GNT8 or B3GNT3 Closed in the default model.

54. MAR07476, EC 2.8.2.-
   keratan sulfate II (core 4-linked), biosynthesis, precursor 5 + PAPS → H+ + keratan sulfate II (core 4-linked), biosynthesis, precursor 6 + PAP  (Golgi apparatus)
   Genes: CHST5 or CHST4 or CHST2 or CHST6 Closed in the default model.

55. MAR07477
   keratan sulfate II (core 4-linked), biosynthesis, precursor 6 + UDP-galactose → H+ + keratan sulfate II (core 4-linked), biosynthesis, precursor 7 + UDP  (Golgi apparatus)
   Genes: B4GALT1 or B4GALT2 or B4GALT5 or B4GALT3 Closed in the default model.

56. MAR07478
   keratan sulfate II (core 4-linked), biosynthesis, precursor 7 + UDP-N-acetylglucosamine → H+ + keratan sulfate II (core 4-linked), biosynthesis, precursor 8 + UDP  (Golgi apparatus)
   Genes: B3GNT7 or B3GNT2 or B4GAT1 or QTGAL or B3GNT4 or B3GNT8 or B3GNT3 Closed in the default model.

57. MAR07479, EC 2.8.2.-
   keratan sulfate II (core 4-linked), biosynthesis, precursor 8 + PAPS → H+ + keratan sulfate II (core 4-linked), biosynthesis, precursor 9 + PAP  (Golgi apparatus)
   Genes: CHST5 or CHST4 or CHST2 or CHST6 Closed in the default model.

58. MAR07480
   keratan sulfate II (core 4-linked), biosynthesis, precursor 9 + UDP-galactose → H+ + keratan sulfate II (core 4-linked), biosynthesis, precursor 10 + UDP  (Golgi apparatus)
   Genes: B4GALT1 or B4GALT2 or B4GALT5 or B4GALT3 Closed in the default model.

59. MAR07481, EC 2.8.2.17, 2.8.2.21
   keratan sulfate II (core 4-linked), biosynthesis, precursor 10 + PAPS → H+ + keratan sulfate II (core 4-linked) + PAP  (Golgi apparatus)
   Genes: CHST3 or CHST7 or CHST1 Closed in the default model.